One subsystem of AGORA2 Salmonella enterica subsp enterica serovar Agona str 30 H 04, a genome-scale metabolic model of Salmonella enterica subsp enterica serovar Agona str 30 H 04, version 2.01: 3 reactions and 2 genes.

reaction | equation | compartment | EC | gene rule | PMID
3-Hydroxy-OPC4-CoA :NAD+ Oxidoreductase | 3-Hydroxy-OPC4-CoA + NAD+ <-> 3-Oxo-OPC4-CoA + H+ + NADH | cytosol | - | SA30_RS03910 or SA30_RS19755 | -
3-Hydroxy-OPC6-CoA:NAD+ Oxidoreductase | 3-Hydroxy-OPC6-CoA + NAD+ <-> 3-Oxo-OPC6-CoA + H+ + NADH | cytosol | - | SA30_RS03910 or SA30_RS19755 | -
3-Hydroxy-OPC8-CoA:NAD+ Oxidoreductase | 3-Hydroxy-OPC8-CoA + NAD+ <-> 3-Oxo-OPC8-CoA + H+ + NADH | cytosol | - | SA30_RS03910 or SA30_RS19755 | -

Subsystem: Fatty acid biosynthesis